One subsystem of 1496.3128.PATRIC.KEGGprot.bhi (csbl/cdifficile_diet_interactions), a genome-scale metabolic model of an organism or community that the file does not name: 22 reactions and 14 genes.
The model file names no subsystems; reactions are grouped by the subsystem or pathway that their identifiers have in BiGG, VMH, KEGG or MetaCyc, so a group may be only a fragment of its pathway.
Gene identifiers with a prefix, such as cdf:CD630_11840, appear to be sequence matches in KEGG and can belong to other species.

- Butyryl-ACP + Malonyl-acyl-carrierprotein- <=> CO2 + 3-Oxohexanoyl-[acp] + ACP in the cytosol. 3-oxo-hexanoyl-[acyl-carrier protein] synthase (EC 2.3.1.179, 2.3.1.180, 2.3.1.41), encoded by cdf:CD630_11840.
- D-3-Hydroxyhexanoyl-[acp] + NADP <=> NADPH + 3-Oxohexanoyl-[acp] in the cytosol. 3-Hydroxyhexanoyl-[Acyl-Carrier Protein] Reductase (EC 1.1.1.100, 2.3.1.85, 2.3.1.86), encoded by bhy:BHWA1_00910 or dwd:DSCW_59070 or cdc:CD196_2416 or cdc:CD196_1042.
- Octanoyl-ACP + Malonyl-acyl-carrierprotein- <=> 3-oxodecanoyl-acp + CO2 + ACP in the cytosol. 3-oxo-decanoyl-[acyl-carrier protein] synthase (EC 2.3.1.179, 2.3.1.180, 2.3.1.41), encoded by cdf:CD630_11840.
- Dodecanoyl-ACP + Malonyl-acyl-carrierprotein- <=> 3-oxotetradecanoyl-acp + CO2 + ACP in the cytosol. Beta-Ketoacyl-Acp Synthetase (EC 2.3.1.179, 2.3.1.180, 2.3.1.41), encoded by cdf:CD630_11840.
- HMA + NADP <=> NADPH + 3-oxotetradecanoyl-acp in the cytosol. 3-Oxo-Meristoyl-[Acyl-Carrier Protein] Reductase (EC 1.1.1.100, 2.3.1.85, 2.3.1.86), encoded by bhy:BHWA1_00910 or dwd:DSCW_59070 or cdc:CD196_2416 or cdc:CD196_1042.
- Hexanoyl-ACP + H+ + Malonyl-acyl-carrierprotein- <=> 3-oxooctanoyl-acp + CO2 + ACP in the cytosol. 3-oxo-octanoyl-[acyl-carrier protein] synthase (EC 2.3.1.179, 2.3.1.180, 2.3.1.41), encoded by cdf:CD630_11840.
- Acetyl-ACP + Malonyl-acyl-carrierprotein- <=> Acetoacetyl-ACP + CO2 + ACP in the cytosol. Acetoacetyl-[Acyl-Carrier Protein] Synthase (EC 2.3.1.179, 2.3.1.180, 2.3.1.41), encoded by cdf:CD630_11840.
- Decanoyl-ACP + Malonyl-acyl-carrierprotein- <=> 3-oxododecanoyl-acp + CO2 + ACP in the cytosol. 3-oxo-dodecanoyl-[acyl-carrier protein] synthase (EC 2.3.1.179, 2.3.1.180, 2.3.1.41), encoded by cdf:CD630_11840.
- D-3-Hydroxydodecanoyl-[acp] + NADP <=> NADPH + 3-oxododecanoyl-acp in the cytosol. 3-Oxo-Dodecanoyl-[Acyl-Carrier Protein] Reductase (EC 1.1.1.100, 2.3.1.85, 2.3.1.86), encoded by bhy:BHWA1_00910 or dwd:DSCW_59070 or cdc:CD196_2416 or cdc:CD196_1042.
- hexadecanoyl-acp + H+ + Malonyl-acyl-carrierprotein- <=> 3-Oxostearoyl-[acp] + CO2 + ACP in the cytosol. 3-Oxoacyl-[Acyl-Carrier-Protein] Synthase Homolog (EC 2.3.1.-, 2.3.1.179, 2.3.1.41), encoded by cdf:CD630_11840.
- NAD + Dodecanoyl-ACP <=> (2E)-Dodecenoyl-[acp] + NADH + 2 H+ in the cytosol. Trans Dodec-2-Enoyl-[Acp] Reductase (EC 1.3.1.9, 2.3.1.86), encoded by cdf:CD630_11800.
- D-3-Hydroxydodecanoyl-[acp] <=> H2O + (2E)-Dodecenoyl-[acp] in the cytosol. Fatty-Acid Synthase (EC 2.3.1.85, 2.3.1.86, 4.2.1.58), encoded by cdc:CD196_0140.
- NAD + Octanoyl-ACP <=> (2E)-Octenoyl-[acp] + NADH + H+ in the cytosol. Trans Oct-2-Enoyl-[Acp] Reductase (EC 1.3.1.9, 2.3.1.86), encoded by cdf:CD630_11800.
- (R)-3-Hydroxyoctanoyl-[acyl-carrier protein] <=> H2O + (2E)-Octenoyl-[acp] in the cytosol. Fatty-Acid Synthase (EC 2.3.1.85, 2.3.1.86, 4.2.1.58), encoded by cdc:CD196_0140.
- NAD + Hexanoyl-ACP <=> (2E)-Hexenoyl-[acp] + NADH + H+ in the cytosol. Trans Hex-2-Enoyl-[Acp]-Reductase (EC 1.3.1.9, 2.3.1.86), encoded by cdf:CD630_11800.
- D-3-Hydroxyhexanoyl-[acp] <=> H2O + (2E)-Hexenoyl-[acp] in the cytosol. Fatty-Acid Synthase (EC 2.3.1.85, 2.3.1.86, 4.2.1.58), encoded by cdc:CD196_0140.
- ATP + CoA + Palmitate => PPi + AMP + H+ + Palmitoyl-CoA in the cytosol. Acyl-Coenzyme A Ligase (EC 6.2.1.3), encoded by ipo:Ilyop_2170 or csr:Cspa_c50310 or bgm:CAL15_20670.
- ATP + Acetyl-CoA + H2CO3 => Malonyl-CoA + ADP + Phosphate + H+ in the cytosol. ACCOACr (EC 6.4.1.2), encoded by cdf:CD630_19360 or cdf:CD630_19390 or cdf:CD630_19380 or cdc:CD196_1817.
- (R)-3-Hydroxydecanoyl-[acyl-carrier protein] <=> (2E)-Decenoyl-[acp] + H2O + H+ in the cytosol. Fatty-Acid Synthase (EC 2.3.1.85, 2.3.1.86, 4.2.1.58), encoded by cdc:CD196_0140.
- (R)-3-Hydroxybutanoyl-[acyl-carrier protein] <=> But-2-enoyl-[acyl-carrier protein] + H2O in the cytosol. Crotonoyl-[Acyl-Carrier-Protein] Hydratase (EC 4.2.1.58), encoded by cdc:CD196_0140.
- HMA <=> (2E)-Tetradecenoyl-[acp] + H2O in the cytosol. Fatty-Acid Synthase (EC 2.3.1.85, 2.3.1.86, 4.2.1.59), encoded by cdc:CD196_0140.
- R-3-hydroxypalmitoyl-acyl-carrierprotein- + 2 H+ <=> (2E)-Hexadecenoyl-[acp] + H2O in the cytosol. Fatty-Acid Synthase (EC 2.3.1.85, 2.3.1.86, 4.2.1.61), encoded by cdc:CD196_0140.

Subsystem: Fatty acid biosynthesis